A KEGG organism pathway
Organism: Wolbachia endosymbiont of Zygogramma bicolorata (Prokaryotes > Bacteria > Alphaproteobacteria > Wolbachia)
Projected from a reference pathway through KEGG orthologs, so not all of it need apply to this organism.
Only part of this genome's gene assignments is listed here.

Reactions:
  (2S,4S)-4-Hydroxy-2,3,4,5-tetrahydrodipicolinate => 2,3,4,5-Tetrahydrodipicolinate. 2,3,4,5-Tetrahydrodipicolinate + NAD+ + H2O <=> (2S,4S)-4-Hydroxy-2,3,4,5-tetrahydrodipicolinate + NADH + H+ (R04198, EC 1.17.1.8). Catalysed by 4-hydroxy-tetrahydrodipicolinate reductase: dapB (WKH12_00215).
  (2S,4S)-4-Hydroxy-2,3,4,5-tetrahydrodipicolinate => 2,3,4,5-Tetrahydrodipicolinate. 2,3,4,5-Tetrahydrodipicolinate + NADP+ + H2O <=> (2S,4S)-4-Hydroxy-2,3,4,5-tetrahydrodipicolinate + NADPH + H+ (R04199, EC 1.17.1.8). Catalysed by 4-hydroxy-tetrahydrodipicolinate reductase: dapB.

Name of this pathway: Monobactam biosynthesis - Wolbachia endosymbiont of Zygogramma bicolorata
KEGG pathway wenz00261
Class: Metabolism > Biosynthesis of other secondary metabolites
